Peptidoglycan biosynthesis in Prevotella sp. UBA641 (metagenomic species pangenome msp_1263c)
Subsystem of Gut microbiome atlas model msp_1263c, a genome-scale metabolic model of Prevotella sp. UBA641 (metagenomic species pangenome msp_1263c). It holds 8 reactions.
The model file names no subsystems; reactions are grouped by the subsystem or pathway that their identifiers have in BiGG, VMH, KEGG or MetaCyc, so a group may be only a fragment of its pathway.

- ATP + Ala-Ala + UDP-N-acetylmuramoyl-L-alanyl-D-glutamyl-L-lysine → ADP + Phosphate + H+ + UDP-N-acetylmuramoyl-L-alanyl-D-glutamyl-L-lysyl-D-alanyl-D-alanine in the cytosol. UDP-N-acetylmuramoyl-L-alanyl-D-glutamyl-L-lysine:alanyl-D-alanine (EC 6.3.2.10), no gene assigned.
- ATP + Ala-Ala + UDP-N-acetylmuramoyl-L-alanyl-gamma-D-glutamyl-L-lysine → ADP + Phosphate + H+ + UDPMurAc(oyl-L-Ala-D-gamma-Glu-L-Lys-D-Ala-D-Ala) in the cytosol. UDP-N-acetylmuramoyl-L-alanyl-D-glutamyl-L-lysine:alanyl-D-alanine (EC 6.3.2.10), no gene assigned.
- Undecaprenylphosphate + UDPMurAc(oyl-L-Ala-D-gamma-Glu-L-Lys-D-Ala-D-Ala) ⇌ UMP + MurAc(oyl-L-Ala-D-gamma-Glu-L-Lys-D-Ala-D-Ala)-diphospho- undecaprenol in the cytosol. UDPMurAc(oyl-L-Ala-D-gamma-Glu-L-Lys-D-Ala-D-Ala):undecaprenyl- (EC 2.7.8.13), no gene assigned.
- Undecaprenylphosphate + UDP-N-acetylmuramoyl-L-alanyl-D-glutamyl-6-carboxy-L-lysyl-D-alanyl- D-alanine ⇌ UMP + Undecaprenyl-diphospho-N-acetylmuramoyl-L-alanyl-D-glutamyl-meso-2-6-diaminopimeloyl-D-alanyl-D-alanine in the cytosol. UDPMurAc(oyl-L-Ala-D-gamma-Glu-L-Lys-D-Ala-D-Ala):undecaprenyl- (EC 2.7.8.13), no gene assigned.
- UDP-N-acetylglucosamine + Undecaprenyl-diphospho-N-acetylmuramoyl-L-alanyl-D-glutamyl-meso-2-6-diaminopimeloyl-D-alanyl-D-alanine ⇌ UDP + Undecaprenyl-diphospho-N-acetylmuramoyl--N-acetylglucosamine-L-ala-D-glu-meso-2-6-diaminopimeloyl-D-ala-D-ala in the cytosol. UDP-N-acetylglucosamine-N-acetylmuramyl-(pentapeptide)pyrophosphoryl-undecaprenol N-acetylglucosamine transferase (EC 2.4.1.227), no gene assigned.
- UDP-N-acetylglucosamine + MurAc(oyl-L-Ala-D-gamma-Glu-L-Lys-D-Ala-D-Ala)-diphospho- undecaprenol ⇌ UDP + Undecaprenyl-diphospho-N-acetylmuramoyl-(N-acetylglucosamine)-L-alanyl-gamma-D-glutamyl-L-lysyl-D-alanyl-D-alanine in the cytosol. UDP-N-acetylglucosamine-N-acetylmuramyl-(pentapeptide)pyrophosphoryl-undecaprenol N-acetylglucosamine transferase (EC 2.4.1.227), no gene assigned.
- ATP + NH3 + Undecaprenyl-diphospho-N-acetylmuramoyl-(N-acetylglucosamine)-L-alanyl-gamma-D-glutamyl-L-lysyl-D-alanyl-D-alanine → ADP + Phosphate + H+ + Undecaprenyl-diphospho-N-acetylmuramoyl-(N-acetylglucosamine)-L-alanyl-D-isoglutaminyl-L-lysyl-D-alanyl-D-alanine in the cytosol. Undecaprenyl-diphospho-N-acetylmuramoyl-(N-acetylglucosamine)- (EC 6.3.1.2), no gene assigned.
- H2O + Bactoprenyl diphosphate → Phosphate + H+ + Undecaprenylphosphate in the cytosol. Undecaprenyl-diphosphate phosphohydrolase (EC 3.6.1.27), no gene assigned.